One subsystem of Generated by homology with MetaCyc database (JunGeng/Microbiota-D3), a genome-scale metabolic model of Phocaeicola vulgatus ATCC 8482: 6 reactions and 7 genes.

1. fumarase;fumarate hydratase;fumarase C;fumarase A;fumarase B, EC 4.2.1.2
   (S)-malate <=> fumarate + H2O  (system)
   Genes: BVU_RS09420 [WP_005839827.1]

2. 2-oxoglutarate decarboxylase, EC 4.1.1.71
   2-oxoglutarate + H+ => CO2 + succinate semialdehyde  (system)
   Genes: menD [WP_005840489.1]

3. succinate dehydrogenase (quinone), EC 1.3.5.1
   ETR-Quinones + succinate => ETR-Quinols + fumarate  (system)
   Genes: BVU_RS06270 [WP_005849842.1]

4. malate dehydrogenase;malate dehydrogenase (NAD-linked);malate dehydrogenase (NAD), EC 1.1.1.37
   (S)-malate + NAD+ <=> NADH + oxaloacetate + H+  (system)
   Genes: BVU_RS02370 [WP_005840814.1] or mdh [WP_005845592.1]

5. citrate synthase, EC 2.3.3.16, 2.3.3.1
   acetyl-CoA + oxaloacetate + H2O => citrate + CoA + H+  (system)
   Genes: BVU_RS09940 [WP_005845878.1]

6. citrate hydro-lyase;citrate dehydratase;citrate hydro-lyase (cis-aconitate-forming);aconitase;aconitate hydratase;Cytoplasmic aconitate hydratase
   citrate <=> cis-aconitate + H2O  (system)
   Genes: BVU_RS09930 [WP_016270900.1]

Genes: BVU_RS09420, BVU_RS09940, BVU_RS09930, menD, BVU_RS06270, BVU_RS02370, mdh

Subsystem: TCA cycle IV (2-oxoglutarate decarboxylase)